A KEGG organism pathway
Organism: Peptoniphilus sp. GNH (Prokaryotes > Bacteria > other Bacillota > Peptoniphilus)
Projected from a reference pathway through KEGG orthologs, so not all of it need apply to this organism.

Reaction sequence 1
1. Pantothenate => D-4'-Phosphopantothenate. ATP + Pantothenate <=> ADP + D-4'-Phosphopantothenate (R03018, EC 2.7.1.33). Catalysed by type III pantothenate kinase: LV469_08850.
2. D-4'-Phosphopantothenate => (R)-4'-Phosphopantothenoyl-L-cysteine. CTP + D-4'-Phosphopantothenate + L-Cysteine <=> CMP + Diphosphate + (R)-4'-Phosphopantothenoyl-L-cysteine (R04231, EC 6.3.2.5). Catalysed by phosphopantothenoylcysteine decarboxylase / phosphopantothenate---cysteine ligase: coaBC (LV469_01455).
3. (R)-4'-Phosphopantothenoyl-L-cysteine => Pantetheine 4'-phosphate. (R)-4'-Phosphopantothenoyl-L-cysteine <=> Pantetheine 4'-phosphate + CO2 (R03269, EC 4.1.1.36). Catalysed by phosphopantothenoylcysteine decarboxylase / phosphopantothenate---cysteine ligase: coaBC.
4. Pantetheine 4'-phosphate => Dephospho-CoA. ATP + Pantetheine 4'-phosphate <=> Diphosphate + Dephospho-CoA (R03035, EC 2.7.7.3). Catalysed by pantetheine-phosphate adenylyltransferase: coaD (LV469_01550).
5. Dephospho-CoA => CoA. ATP + Dephospho-CoA <=> ADP + CoA (R00130, EC 2.7.1.24). Catalysed by dephospho-CoA kinase: coaE (LV469_03440).

Reaction sequence 2 (genes listed for only part of it)
1. L-Glutamine => Carbamoyl phosphate. Reaction R00575. No gene is listed for this step.
2. Carbamoyl phosphate => N-Carbamoyl-L-aspartate. Carbamoyl phosphate + L-Aspartate <=> Orthophosphate + N-Carbamoyl-L-aspartate (R01397, EC 2.1.3.2). Catalysed by aspartate carbamoyltransferase catalytic subunit: pyrB (LV469_06820); aspartate carbamoyltransferase regulatory subunit: LV469_06825.
3. N-Carbamoyl-L-aspartate => (S)-Dihydroorotate. (S)-Dihydroorotate + H2O <=> N-Carbamoyl-L-aspartate (R01993, EC 3.5.2.3). Catalysed by dihydroorotase: LV469_06850.
4. (S)-Dihydroorotate => Orotate. (S)-Dihydroorotate + NAD+ <=> Orotate + H+ + NADH (R01869, EC 1.3.1.14). Catalysed by dihydroorotate dehydrogenase electron transfer subunit: LV469_06835; dihydroorotate dehydrogenase (NAD+) catalytic subunit: LV469_06840.
5. Orotate + 5-Phospho-alpha-D-ribose 1-diphosphate => Orotidine 5'-phosphate. Orotidine 5'-phosphate + Diphosphate <=> Orotate + 5-Phospho-alpha-D-ribose 1-diphosphate (R01870, EC 2.4.2.10). Catalysed by orotate phosphoribosyltransferase: pyrE (LV469_06845).
6. Orotidine 5'-phosphate => UMP. Orotidine 5'-phosphate <=> UMP + CO2 (R00965, EC 4.1.1.23). Catalysed by orotidine-5'-phosphate decarboxylase: pyrF (LV469_06830).

Reaction sequence 3 (genes listed for only part of it)
1. UMP <=> UDP. ATP + UMP <=> ADP + UDP (R00158, EC 2.7.4.22). Catalysed by uridylate kinase: pyrH (LV469_01110).
2. UDP <=> UTP. Reaction R00156. No gene is listed for this step.
3. UTP => CTP. ATP + UTP + Ammonia <=> ADP + Orthophosphate + CTP (R00571, EC 6.3.4.2). Catalysed by CTP synthase: LV469_07265. Alternatively: ATP + UTP + L-Glutamine + H2O <=> ADP + Orthophosphate + CTP + L-Glutamate (R00573, EC 6.3.4.2). Catalysed by CTP synthase: LV469_07265.
4. CTP <=> CDP. Reaction R00570. No gene is listed for this step.

Reaction sequence 4 (genes listed for only part of it)
1. Tetrahydrofolate => 5,10-Methylenetetrahydrofolate. Reaction R00945. No gene is listed for this step.
2. 5,10-Methylenetetrahydrofolate <=> 5,10-Methenyltetrahydrofolate. 5,10-Methylenetetrahydrofolate + NADP+ <=> 5,10-Methenyltetrahydrofolate + NADPH (R01220, EC 1.5.1.5). Catalysed by methylenetetrahydrofolate dehydrogenase (NADP+) / methenyltetrahydrofolate cyclohydrolase: LV469_07780.
3. 5,10-Methenyltetrahydrofolate <=> 10-Formyltetrahydrofolate. 5,10-Methenyltetrahydrofolate + H2O <=> 10-Formyltetrahydrofolate + H+ (R01655, EC 3.5.4.9). Catalysed by methylenetetrahydrofolate dehydrogenase (NADP+) / methenyltetrahydrofolate cyclohydrolase: LV469_07780.
4. 10-Formyltetrahydrofolate => Tetrahydrofolate. Tetrahydrofolate + Formate + ATP <=> ADP + Orthophosphate + 10-Formyltetrahydrofolate (R00943, EC 6.3.4.3). Catalysed by formate--tetrahydrofolate ligase: LV469_04740.

Reaction sequence 5 (genes listed for only part of it)
1. Glycine + NAD+ => ADP-5-ethyl-4-methylthiazole-2-carboxylate. Reaction R12026. No gene is listed for this step.
2. ADP-5-ethyl-4-methylthiazole-2-carboxylate => 2-(2-Carboxy-4-methylthiazol-5-yl)ethyl phosphate. Reaction R10711. No gene is listed for this step.
3. New starting compound: Aminoimidazole ribotide => 4-Amino-2-methyl-5-(phosphooxymethyl)pyrimidine. Aminoimidazole ribotide + S-Adenosyl-L-methionine <=> 4-Amino-2-methyl-5-(phosphooxymethyl)pyrimidine + 5'-Deoxyadenosine + L-Methionine + Formate + CO (R03472, EC 4.1.99.17). Catalysed by phosphomethylpyrimidine synthase: thiC (LV469_07075).
4. 4-Amino-2-methyl-5-(phosphooxymethyl)pyrimidine => 4-Amino-5-hydroxymethyl-2-methylpyrimidine diphosphate. ATP + 4-Amino-2-methyl-5-(phosphooxymethyl)pyrimidine <=> ADP + 4-Amino-5-hydroxymethyl-2-methylpyrimidine diphosphate (R04509, EC 2.7.4.7). Catalysed by hydroxymethylpyrimidine/phosphomethylpyrimidine kinase: thiD (LV469_03130).
5. 4-Amino-5-hydroxymethyl-2-methylpyrimidine diphosphate + 2-(2-Carboxy-4-methylthiazol-5-yl)ethyl phosphate => Thiamin monophosphate. 4-Amino-5-hydroxymethyl-2-methylpyrimidine diphosphate + 2-(2-Carboxy-4-methylthiazol-5-yl)ethyl phosphate <=> Thiamin monophosphate + Diphosphate + CO2 (R10712, EC 2.5.1.3). Catalysed by thiamine-phosphate pyrophosphorylase: thiE (LV469_03110).
6. Thiamin monophosphate => Thiamin diphosphate. Reaction R00617. No gene is listed for this step.

Further reactions
  Precorrin 2 => Sirohydrochlorin. Precorrin 2 + NAD+ <=> Sirohydrochlorin + NADH + H+ (R03947, EC 1.3.1.76). Catalysed by precorrin-2 dehydrogenase: LV469_07600.
  L-Glutamate => L-Glutamyl-tRNA(Glu). tRNA(Glu) + L-Glutamate + ATP <=> L-Glutamyl-tRNA(Glu) + Diphosphate + AMP (R05578, EC 6.1.1.24). Catalysed by nondiscriminating glutamyl-tRNA synthetase: gltX (LV469_06560).
  3-Ketoglutaryl-[acp] methyl ester => 3-Hydroxyglutaryl-[acp] methyl ester. 3-Ketoglutaryl-[acp] methyl ester + NADPH + H+ <=> 3-Hydroxyglutaryl-[acp] methyl ester + NADP+ (R10116, EC 1.1.1.100). Catalysed by 3-oxoacyl-[acyl-carrier protein] reductase: fabG (LV469_06960).
  3-Ketopimeloyl-[acp] methyl ester => 3-Hydroxypimeloyl-[acp] methyl ester. 3-Ketopimeloyl-[acp] methyl ester + NADPH + H+ <=> 3-Hydroxypimeloyl-[acp] methyl ester + NADP+ (R10120, EC 1.1.1.100). Catalysed by 3-oxoacyl-[acyl-carrier protein] reductase: fabG.
  Riboflavin => FMN. ATP + Riboflavin <=> ADP + FMN (R00549, EC 2.7.1.26). Catalysed by riboflavin kinase / FMN adenylyltransferase: LV469_01180.
  FMN => FAD. ATP + FMN <=> Diphosphate + FAD (R00161, EC 2.7.7.2). Catalysed by riboflavin kinase / FMN adenylyltransferase: LV469_01180.
  Adenylyl-[sulfur-carrier protein] => Thiocarboxy-[sulfur-carrier protein]. [Enzyme]-S-sulfanylcysteine + Adenylyl-[sulfur-carrier protein] + Reduced acceptor <=> AMP + Thiocarboxy-[sulfur-carrier protein] + [Enzyme]-cysteine + Acceptor (R07461, EC 2.8.1.4). Catalysed by tRNA uracil 4-sulfurtransferase: thiI (LV469_01740).
  Nicotinate D-ribonucleotide => Deamino-NAD+. ATP + Nicotinate D-ribonucleotide <=> Diphosphate + Deamino-NAD+ (R03005, EC 2.7.7.18). Catalysed by nicotinate-nucleotide adenylyltransferase: nadD (LV469_01070).
  Deamino-NAD+ => NAD+. ATP + Deamino-NAD+ + Ammonia <=> AMP + Diphosphate + NAD+ (R00189, EC 6.3.1.5). Catalysed by NAD+ synthase: nadE (LV469_08260).
  Thiamine => Thiamin diphosphate. ATP + Thiamine <=> AMP + Thiamin diphosphate (R00619, EC 2.7.6.2). Catalysed by thiamine pyrophosphokinase: LV469_01510.
  L-Valine <=> 3-Methyl-2-oxobutanoic acid. L-Valine + 2-Oxoglutarate <=> 3-Methyl-2-oxobutanoic acid + L-Glutamate (R01214, EC 2.6.1.42). Catalysed by branched-chain amino acid aminotransferase: LV469_03540.
  AMP => ADP. ATP + AMP <=> 2 ADP (R00127, EC 2.7.4.3). Catalysed by adenylate kinase: LV469_07545.
  Heme => Heme O. Heme + H2O + trans,trans-Farnesyl diphosphate <=> Heme O + Diphosphate (R07411, EC 2.5.1.141). Catalysed by heme o synthase: LV469_00765.
  4-Methyl-5-(2-phosphooxyethyl)thiazole + 4-Amino-5-hydroxymethyl-2-methylpyrimidine diphosphate => Thiamin monophosphate. 4-Amino-5-hydroxymethyl-2-methylpyrimidine diphosphate + 4-Methyl-5-(2-phosphooxyethyl)thiazole <=> Diphosphate + Thiamin monophosphate (R03223, EC 2.5.1.3). Catalysed by thiamine-phosphate pyrophosphorylase: thiE.
  NAD+ => NADP+. ATP + NAD+ <=> ADP + NADP+ (R00104, EC 2.7.1.23). Catalysed by NAD+ kinase: LV469_00555.
  4-Amino-5-hydroxymethyl-2-methylpyrimidine => 4-Amino-2-methyl-5-(phosphooxymethyl)pyrimidine. ATP + 4-Amino-5-hydroxymethyl-2-methylpyrimidine <=> ADP + 4-Amino-2-methyl-5-(phosphooxymethyl)pyrimidine (R03471, EC 2.7.1.49). Catalysed by hydroxymethylpyrimidine/phosphomethylpyrimidine kinase: thiD.
  5-(2-Hydroxyethyl)-4-methylthiazole => 4-Methyl-5-(2-phosphooxyethyl)thiazole. ATP + 5-(2-Hydroxyethyl)-4-methylthiazole <=> ADP + 4-Methyl-5-(2-phosphooxyethyl)thiazole (R04448, EC 2.7.1.50). Catalysed by hydroxyethylthiazole kinase: thiM (LV469_03115).
  L-Methionine => S-Adenosyl-L-methionine. Orthophosphate + Diphosphate + S-Adenosyl-L-methionine <=> ATP + L-Methionine + H2O (R00177, EC 2.5.1.6). Catalysed by S-adenosylmethionine synthetase: metK (LV469_03675), LV469_05325, LV469_06050.
  Nicotinate => Nicotinate D-ribonucleotide. Nicotinate D-ribonucleotide + Diphosphate + ADP + Orthophosphate <=> Nicotinate + 5-Phospho-alpha-D-ribose 1-diphosphate + ATP + H2O + H+ (R01724, EC 6.3.4.21). Catalysed by nicotinate phosphoribosyltransferase: LV469_07140.
  L-Cysteine => [Enzyme]-S-sulfanylcysteine. [Enzyme]-cysteine + L-Cysteine <=> [Enzyme]-S-sulfanylcysteine + L-Alanine (R07460, EC 2.8.1.7). Catalysed by cysteine desulfurase: LV469_01735, LV469_02320.

The pathway described above: Biosynthesis of cofactors - Peptoniphilus sp. GNH
KEGG pathway amei01240
Class: Pathway map

Modules complete in this genome
  Coenzyme A biosynthesis, pantothenate => CoA (M00120)
